A KEGG organism pathway
Organism: Synechococcus sp. NIES-970 (Prokaryotes > Bacteria > Cyanobacteriota > Picosynechococcus)
The steps and any description are KEGG's general ones. This genome's genes are matched to them by orthology.
Only part of this genome's gene assignments is listed here.

Reactions:
- L-Tyrosine <=> 3-(4-Hydroxyphenyl)pyruvate. L-Tyrosine + 2-Oxoglutarate <=> 3-(4-Hydroxyphenyl)pyruvate + L-Glutamate (R00734, EC 2.6.1.1, 2.6.1.9). Catalysed by aspartate aminotransferase: aspC (NIES970_09920); histidinol-phosphate aminotransferase: hisC (NIES970_09910).
- 3-(4-Hydroxyphenyl)pyruvate => Homogentisate. 3-(4-Hydroxyphenyl)pyruvate + Oxygen <=> Homogentisate + CO2 (R02521, EC 1.13.11.27). Catalysed by 4-hydroxyphenylpyruvate dioxygenase: NIES970_24130.
- 3-(4-Hydroxyphenyl)pyruvate <=> 2-Hydroxy-3-(4-hydroxyphenyl)propenoate (R03342, EC 5.3.2.1). Catalysed by phenylpyruvate tautomerase: NIES970_13470.
- Succinate semialdehyde => Succinate. Succinate semialdehyde + NAD+ + H2O <=> Succinate + NADH + H+ (R00713, EC 1.2.1.16). Catalysed by succinate-semialdehyde dehydrogenase / glutarate-semialdehyde dehydrogenase: NIES970_27140.
- Succinate semialdehyde => Succinate. Succinate semialdehyde + NADP+ + H2O <=> Succinate + NADPH + H+ (R00714, EC 1.2.1.16, 1.2.1.79). Catalysed by succinate-semialdehyde dehydrogenase / glutarate-semialdehyde dehydrogenase: NIES970_27140.
- 3,4-Dihydroxyphenylethyleneglycol <=> 3,4-Dihydroxymandelaldehyde. 3,4-Dihydroxyphenylethyleneglycol + NAD+ <=> 3,4-Dihydroxymandelaldehyde + NADH + H+ (R04880, EC 1.1.1.1). Catalysed by S-(hydroxymethyl)glutathione dehydrogenase / alcohol dehydrogenase: NIES970_11730.

This pathway is Tyrosine metabolism - Synechococcus sp. NIES-970.
KEGG pathway synn00350
Class: Metabolism > Amino acid metabolism
